One subsystem of output_orthofinder_from_IAI1 (PaulineGHG/aucomana), a genome-scale metabolic model of an organism or community that the file does not name: 4 reactions and 5 genes.

1. D-arabinose 5-phosphate isomerase
   aldehydo-D-arabinose 5-phosphate <=> D-ribulose 5-phosphate  (cytosol)
   Genes: CP000802_1_3392

2. multifunctional 2-keto-3-deoxygluconate 6-phosphate aldolase and 2-keto-4-hydroxyglutarate aldolase and oxaloacetate decarboxylase
   D-arabinofuranose 5-phosphate + phosphoenolpyruvate + H2O => 3-deoxy-D-manno-octulosonate 8-phosphate + phosphate  (cytosol)
   Genes: (CP000802_1_1314) or (CP000802_1_1936)

3. 3-deoxy-D-manno-octulosonate 8-phosphate phosphatase
   3-deoxy-D-manno-octulosonate 8-phosphate + H2O => 3-deoxy-α-D-manno-2-octulosonate + phosphate  (cytosol)
   Genes: CP000802_1_3393

4. 3-deoxy-manno-octulosonate cytidylyltransferase
   3-deoxy-α-D-manno-2-octulosonate + CTP => CMP-3-deoxy-β-D-manno-octulosonate + diphosphate  (cytosol)
   Genes: CP000802_1_1021

Subsystem: CMP-3-deoxy-D-manno-octulosonate biosynthesis